Amino sugar and nucleotide sugar metabolism in an organism or community that the file does not name
Subsystem of allOutput (diCenzo-GC/S_meliloti_pSymA_swapping), a genome-scale metabolic model of an organism or community that the file does not name. It holds 16 reactions and 24 genes.
The model file names no subsystems; reactions are grouped by the subsystem or pathway that their identifiers have in BiGG, VMH, KEGG or MetaCyc, so a group may be only a fragment of its pathway.

- D-Glucosamine1-phosphate + Acetyl-CoA → H+ + CoA + N-Acetyl-D-glucosamine1-phosphate in the cytosol. Acetyl-CoA:D-glucosamine-1-phosphate N-acetyltransferase (EC 2.3.1.157), encoded by smc00232 and smc00232.
- N-Acetyl-D-glucosamine1-phosphate + UTP ⇌ PPi + UDP-N-acetylglucosamine in the cytosol. UTP:N-acetyl-alpha-D-glucosamine-1-phosphate uridylyltransferase (EC 2.7.7.23), encoded by smc00232 and smc00232.
- UDP-N-acetylglucosamine + Phosphoenolpyruvate → H+ + Phosphate + UDP-N-acetylglucosamine enolpyruvate in the cytosol. Phosphoenolpyruvate:UDP-N-acetyl-D-glucosamine (EC 2.5.1.7), encoded by smc02305.
- NADP + UDP-MurNAc ⇌ H+ + NADPH + UDP-N-acetylglucosamine enolpyruvate in the cytosol. UDP-N-acetylmuramate:NADP+ oxidoreductase (EC 1.1.1.158, 1.3.1.98), encoded by smc01868.
- UDP-N-acetylglucosamine ⇌ UDP-N-acetyl-D-galactosamine in the cytosol. UDP-N-acetyl-D-glucosamine 4-epimerase (EC 5.1.3.2, 5.1.3.7), encoded by smb20942 or smc02252 or sma0715 or smc01324 or smc04145 or smc00430 or smb20459 or smb21060 or smb21228 or smc03963.
- Neu5Ac ⇌ Pyruvate + N-Acetyl-D-mannosamine in the cytosol. N-Acetylneuraminate pyruvate-lyase (EC 2.7.1.59, 4.1.3.3, 4.2.1.66), encoded by smb20299.
- ATP + N-Acetyl-D-mannosamine ⇌ ADP + N-Acetylmannosamine 6-phosphate in the cytosol. ATP:N-acyl-D-mannosamine 6-phosphotransferase (EC 2.7.1.60), encoded by smc02880.
- D-Glucosamine1-phosphate ⇌ D-Glucosamine phosphate in the cytosol. D-Glucosamine 1-phosphate 1,6-phosphomutase (EC 5.4.2.10), encoded by smb21081 or smc00637.
- H2O + D-Glucosamine phosphate → D-fructose-6-phosphate + NH3 in the cytosol. D-Glucosamine-6-phosphate ketol-isomerase(deaminating) (EC 3.5.99.6), encoded by smb21218 or smc02877.
- H2O + N-Acetyl-D-glucosamine 6-phosphate ⇌ Acetate + D-Glucosamine phosphate in the cytosol. N-Acetyl-D-glucosamine-6-phosphate amidohydrolase (EC 3.5.1.25), encoded by smc02878.
- ATP + GLUM ⇌ ADP + D-Glucosamine phosphate in the cytosol. ATP:D-glucosamine phosphotransferase (EC 2.7.1.1, 2.7.1.8), encoded by smc02875.
- H2O + Chitobiose → 2 N-Acetyl-D-glucosamine in the cytosol. Hexosaminidase (EC 3.2.1.52), encoded by smb21160.
- ATP + N-Acetyl-D-glucosamine ⇌ ADP + N-Acetyl-D-glucosamine 6-phosphate in the cytosol. ATP:N-acetyl-D-glucosamine 6-phosphotransferase (EC 2.7.1.59), encoded by smc02875.
- CDP-glucose → H2O + CDP-4-dehydro-6-deoxy-D-glucose in the cytosol. CDPglucose 4,6-hydro-lyase (EC 4.2.1.45), encoded by smb21417.
- UDP-L-arabinose ⇌ UDP-xylose in the cytosol. UDP-L-arabinose 4-epimerase (EC 5.1.3.5), encoded by smb20459.
- Sulfite + UDP-glucose ⇌ H2O + UDP-6-sulfoquinovose in the cytosol. UDP-6-sulfo-6-deoxyglucose sulfohydrolase (EC 3.13.1.1), encoded by smc03961.